Aliivibrio_sp_A24_bc68_testmultiplegenomes (TheMEMOLab/SalmonMicrobialGenomeAtlas_SMGA): Propanoate metabolism
Organism: an organism or community that the file does not name
5 reactions and 8 genes.

- Acetoacetate + ATP + CoA → Acetoacetyl-CoA + AMP + Diphosphate in the cytosol. Acetoacetyl Coenzyme A:Acetate Coa-Transferase (EC 6.2.1.16), encoded by Aliivibrio_sp._A24_bc68__testmultiplegenomes.RAST.CDS.914 or Aliivibrio_sp._A24_bc68__testmultiplegenomes.RAST.CDS.2319 or Aliivibrio_sp._A24_bc68__testmultiplegenomes.RAST.CDS.362 or Aliivibrio_sp._A24_bc68__testmultiplegenomes.RAST.CDS.354.
- H+ + NADPH + acryloyl-CoA(4-) ⇌ NADP+ + Propanoyl-CoA in the cytosol. Acylyl-CoA reductase, encoded by Aliivibrio_sp._A24_bc68__testmultiplegenomes.RAST.CDS.40.
- phosphate + Propanoyl-CoA → CoA + Propanoyl phosphate in the cytosol. Phosphate acetyltransferase (EC 2.3.1.222, 2.3.1.8), encoded by Aliivibrio_sp._A24_bc68__testmultiplegenomes.RAST.CDS.2005.
- (Z)-but-2-ene-1,2,3-tricarboxylate + H2O ⇌ (2S,3R)-3-hydroxybutane-1,2,3-tricarboxylate in the cytosol. 2-Methylisocitrate Dehydratase (EC 4.2.1.99), encoded by Aliivibrio_sp._A24_bc68__testmultiplegenomes.RAST.CDS.457.
- 2-Oxobutanoate + CoA → Formate + Propanoyl-CoA in the cytosol. 2-Oxobutanoate formate lyase (EC 2.3.1, 2.3.1.54), encoded by Aliivibrio_sp._A24_bc68__testmultiplegenomes.RAST.CDS.1036.